# Metabolic pathways - Achromobacter xylosoxidans NCTC10807 (part 8 of 10)
KEGG pathway axx01100
Organism: Achromobacter xylosoxidans NCTC10807 (Prokaryotes > Bacteria > Betaproteobacteria > Achromobacter)
Projected from a reference pathway through KEGG orthologs, so not all of it need apply to this organism.

Further reactions:
- (S)-Methylmalonate semialdehyde <=> L-3-Aminoisobutanoate. L-Alanine + (S)-Methylmalonate semialdehyde <=> Pyruvate + L-3-Aminoisobutanoate (R04187, EC 2.6.1.18). Catalysed by beta-alanine--pyruvate transaminase: ERS451415_01488, ERS451415_05408.
- 2-Methylpropanoyl-CoA <=> [Dihydrolipoyllysine-residue (2-methylpropanoyl)transferase] S-(2-methylpropanoyl)dihydrolipoyllysine. 2-Methylpropanoyl-CoA + Enzyme N6-(dihydrolipoyl)lysine <=> CoA + [Dihydrolipoyllysine-residue (2-methylpropanoyl)transferase] S-(2-methylpropanoyl)dihydrolipoyllysine (R02662, EC 2.3.1.168). Catalysed by 2-oxoisovalerate dehydrogenase E2 component (dihydrolipoyl transacylase): bkdB.
- (9Z,12Z,15Z)-Octadecatrienoic acid <=> Phosphatidylcholine. Phosphatidylcholine + H2O <=> 2-Acyl-sn-glycero-3-phosphocholine + (9Z,12Z,15Z)-Octadecatrienoic acid (R07860, EC 3.1.1.32). Catalysed by cGAMP-activated phospholipase: ERS451415_03387.
- D-Phenylalanine <=> Phenylpyruvate. D-Phenylalanine + H2O + Quinone <=> Phenylpyruvate + Ammonia + Hydroquinone (R01374, EC 1.4.5.1). Catalysed by D-amino-acid dehydrogenase: thiO_3 (ERS451415_00564), soxB (ERS451415_01962), thiO_4 (ERS451415_02155), thiO_5 (ERS451415_02593), ERS451415_04066.
- Phenylpyruvate <=> 2-Hydroxyphenylacetate. Phenylpyruvate + Oxygen <=> 2-Hydroxyphenylacetate + CO2 (R01372, EC 1.13.11.27). Catalysed by 4-hydroxyphenylpyruvate dioxygenase: hpd.
- D-Phenylalanine <=> Phenylpyruvate. D-Phenylalanine + 2-Oxoglutarate <=> Phenylpyruvate + D-Glutamate (R01582, EC 2.6.1.21). Catalysed by D-alanine transaminase: dat.
- 2-Phenylacetamide <=> Phenylacetic acid. 2-Phenylacetamide + H2O <=> Phenylacetic acid + Ammonia (R02540, EC 3.5.1.4). Catalysed by amidase: amiE (ERS451415_00385), nylA_1 (ERS451415_01884), gatA_4 (ERS451415_03322), gatA_5 (ERS451415_03470), gatA_7 (ERS451415_04704), gatA_10 (ERS451415_05506), nylA_2 (ERS451415_05511).
- Phenylacetic acid <=> Phenylacetaldehyde. Phenylacetaldehyde + NAD+ + H2O <=> Phenylacetic acid + NADH + H+ (R02536, EC 1.2.1.39). Catalysed by phenylacetaldehyde dehydrogenase: feaB (ERS451415_01933).
- 2,5-Dihydroxybenzoate <=> Maleylpyruvate. 2,5-Dihydroxybenzoate + Oxygen <=> Maleylpyruvate (R02656, EC 1.13.11.4). Catalysed by gentisate 1,2-dioxygenase: ERS451415_00450, ERS451415_00546.
- 3-Fumarylpyruvate <=> Fumarate + Pyruvate. 3-Fumarylpyruvate + H2O <=> Fumarate + Pyruvate (R01085, EC 3.7.1.20). Catalysed by fumarylpyruvate hydrolase: ycgM_1 (ERS451415_00545), ycgM_3 (ERS451415_01770), ycgM_4 (ERS451415_04557).
- 4-Hydroxyphenylacetaldehyde <=> 4-Hydroxyphenylacetate. 4-Hydroxyphenylacetaldehyde + NAD+ + H2O <=> 4-Hydroxyphenylacetate + NADH + H+ (R02695, EC 1.2.1.39). Catalysed by phenylacetaldehyde dehydrogenase: feaB.
- Itaconate <=> Itaconyl-CoA. ATP + Itaconate + CoA <=> ADP + Orthophosphate + Itaconyl-CoA (R02404, EC 6.2.1.5). Catalysed by succinyl-CoA synthetase alpha subunit: sucD; succinyl-CoA synthetase beta subunit: sucC.
- Itaconate <=> Itaconyl-CoA. Succinyl-CoA + Itaconate <=> Succinate + Itaconyl-CoA (R02407, EC 2.8.3.-). Catalysed by itaconate CoA-transferase: frc_3.
- 2-Aminomuconate <=> gamma-Oxalocrotonate. 2-Aminomuconate + H2O <=> gamma-Oxalocrotonate + Ammonia (R03887, EC 3.5.99.5). Catalysed by 2-aminomuconate deaminase: amnD (ERS451415_05309).
- GTP <=> Guanosine 3'-diphosphate 5'-triphosphate. ATP + GTP <=> AMP + Guanosine 3'-diphosphate 5'-triphosphate (R00429, EC 2.7.6.5). Catalysed by GTP pyrophosphokinase: relA (ERS451415_01432); GTP diphosphokinase / guanosine-3',5'-bis(diphosphate) 3'-diphosphatase: spoT (ERS451415_02678).
- Guanosine 3'-diphosphate 5'-triphosphate <=> Guanosine 3',5'-bis(diphosphate). Guanosine 3'-diphosphate 5'-triphosphate + H2O <=> Guanosine 3',5'-bis(diphosphate) + Orthophosphate (R03409, EC 3.6.1.11, 3.6.1.40). Catalysed by exopolyphosphatase / guanosine-5'-triphosphate,3'-diphosphate pyrophosphatase: ppx (ERS451415_04824).
- Guanosine 3',5'-bis(diphosphate) <=> GDP. Guanosine 3',5'-bis(diphosphate) + H2O <=> GDP + Diphosphate (R00336, EC 3.1.7.2). Catalysed by GTP diphosphokinase / guanosine-3',5'-bis(diphosphate) 3'-diphosphatase: spoT.
- GDP <=> GTP. GTP + Pyruvate <=> GDP + Phosphoenolpyruvate (R00430, EC 2.7.1.40). Catalysed by pyruvate kinase: pykA.
- Xanthosine 5'-phosphate <=> Xanthosine. Xanthosine 5'-phosphate + H2O <=> Xanthosine + Orthophosphate (R02719, EC 3.1.3.5). Catalysed by 5'-nucleotidase: ERS451415_05613; 5'/3'-nucleotidase: surE; 5'-nucleotidase / UDP-sugar diphosphatase: ERS451415_00287.
- dGTP <=> dGMP. dGTP + H2O <=> dGMP + Diphosphate (R01855, EC 3.6.1.-). Catalysed by XTP/dITP diphosphohydrolase: ERS451415_02697.
- dGTP <=> Deoxyguanosine. dGTP + H2O <=> Deoxyguanosine + Triphosphate (R01856, EC 3.1.5.1). Catalysed by dGTPase: dgt (ERS451415_06092).
- Deoxyguanosine <=> dGMP. dGMP + H2O <=> Deoxyguanosine + Orthophosphate (R01968, EC 3.1.3.5). Catalysed by 5'-nucleotidase: ERS451415_05613; 5'/3'-nucleotidase: surE; 5'-nucleotidase / UDP-sugar diphosphatase: ERS451415_00287.
- GTP <=> dGTP. GTP + Formate <=> dGTP + CO2 + H2O (R11633, EC 1.1.98.6). Catalysed by ribonucleoside-triphosphate reductase (formate): nrdD (ERS451415_03078).
- Dihydrofolate <=> Folate. Dihydrofolate + NAD+ <=> Folate + NADH + H+ (R02235, EC 1.5.1.3). Catalysed by dihydrofolate reductase: dhfrIII.
- Folate <=> Tetrahydrofolate. Tetrahydrofolate + 2 NAD+ <=> Folate + 2 NADH + 2 H+ (R00937, EC 1.5.1.3). Catalysed by dihydrofolate reductase: dhfrIII.
- Tetrahydrofolate <=> 10-Formyltetrahydrofolate. 10-Formyltetrahydrofolate + H2O <=> Formate + Tetrahydrofolate (R00944, EC 3.5.1.10). Catalysed by formyltetrahydrofolate deformylase: purU (ERS451415_00934).
- Folinic acid <=> 5,10-Methenyltetrahydrofolate. ATP + Folinic acid + H+ <=> ADP + Orthophosphate + 5,10-Methenyltetrahydrofolate (R02301, EC 6.3.3.2). Catalysed by 5-formyltetrahydrofolate cyclo-ligase: ERS451415_05968.
- Tetrahydrofolate <=> 10-Formyltetrahydrofolate. L-Methionyl-tRNA + 10-Formyltetrahydrofolate <=> Tetrahydrofolate + N-Formylmethionyl-tRNA (R03940, EC 2.1.2.9). Catalysed by methionyl-tRNA formyltransferase: fmt (ERS451415_05865).
- Tetrahydrofolate <=> 5,10-Methenyltetrahydrofolate. 5'-Phosphoribosylglycinamide + 5,10-Methenyltetrahydrofolate + H2O <=> 5'-Phosphoribosyl-N-formylglycinamide + Tetrahydrofolate (R04326, EC 2.1.2.2). Catalysed by phosphoribosylglycinamide formyltransferase 1: purN.
- Folate <=> Tetrahydrofolate. Tetrahydrofolate + 2 NADP+ <=> Folate + 2 NADPH + 2 H+ (R00940, EC 1.5.1.3). Catalysed by dihydrofolate reductase: dhfrIII.
- Dihydrofolate <=> Folate. Dihydrofolate + NADP+ <=> Folate + NADPH + H+ (R02236, EC 1.5.1.3). Catalysed by dihydrofolate reductase: dhfrIII.
- L-Methionine <=> Methanethiol. O-Acetyl-L-homoserine + Methanethiol <=> L-Methionine + Acetate (R00651, EC 2.5.1.49). Catalysed by O-acetylhomoserine (thiol)-lyase: mdeA_1 (ERS451415_01850), mdeA_2 (ERS451415_03047).
- Thiosulfate <=> Sulfite. Thiosulfate + Cyanide ion <=> Sulfite + Thiocyanate (R01931, EC 2.8.1.1). Catalysed by thiosulfate/3-mercaptopyruvate sulfurtransferase: sseA.
- Sulfite <=> Sulfate. Sulfite + H2O + 2 Ferricytochrome c <=> Sulfate + 2 Ferrocytochrome c + 2 H+ (R00528, EC 1.8.2.1). Catalysed by sulfite dehydrogenase (cytochrome) subunit A: yedY_1 (ERS451415_00305).
- P1,P4-Bis(5'-adenosyl)tetraphosphate <=> ADP. P1,P4-Bis(5'-adenosyl)tetraphosphate + H2O <=> 2 ADP (R00125, EC 3.6.1.41). Catalysed by bis(5'-nucleosyl)-tetraphosphatase (symmetrical): apaH_1 (ERS451415_00619), apaH_2 (ERS451415_01328).
- AMP <=> Adenine. AMP + H2O <=> Adenine + D-Ribose 5-phosphate (R00182, EC 3.2.2.4). Catalysed by AMP nucleosidase: amn (ERS451415_02689).
- AMP <=> Adenosine. ATP + Adenosine <=> ADP + AMP (R00185, EC 2.7.1.20). Catalysed by adenosine kinase: adoK (ERS451415_00638).
- Adenosine <=> Adenine. Adenosine + Orthophosphate <=> Adenine + alpha-D-Ribose 1-phosphate (R01561, EC 2.4.2.1). Catalysed by purine-nucleoside/S-methyl-5'-thioadenosine phosphorylase / adenosine deaminase: yfiH.
- AMP <=> Adenine. AMP + Diphosphate <=> Adenine + 5-Phospho-alpha-D-ribose 1-diphosphate (R00190, EC 2.4.2.7). Catalysed by adenine phosphoribosyltransferase: apt (ERS451415_05881).
- 3',5'-Cyclic AMP <=> AMP. 3',5'-Cyclic AMP + H2O <=> AMP (R00191, EC 3.1.4.53). Catalysed by 3',5'-cyclic-AMP phosphodiesterase: cpdA_1 (ERS451415_00139), cpdA_2 (ERS451415_00224).
- dATP <=> dADP. dATP + Pyruvate <=> dADP + Phosphoenolpyruvate (R01138, EC 2.7.1.40). Catalysed by pyruvate kinase: pykA.
- dADP <=> dAMP. ATP + dAMP <=> ADP + dADP (R01547, EC 2.7.4.3). Catalysed by adenylate kinase: adk.
- dAMP <=> Deoxyadenosine. dAMP + H2O <=> Deoxyadenosine + Orthophosphate (R02088, EC 3.1.3.5). Catalysed by 5'-nucleotidase: ERS451415_05613; 5'/3'-nucleotidase: surE; 5'-nucleotidase / UDP-sugar diphosphatase: ERS451415_00287.
- ATP <=> dATP. ATP + Formate <=> dATP + CO2 + H2O (R11634, EC 1.1.98.6). Catalysed by ribonucleoside-triphosphate reductase (formate): nrdD.
- Methanesulfonic acid <=> Sulfite. Methanesulfonic acid + Reduced FMN + Oxygen <=> FMN + Sulfite + H2O + Formaldehyde (R10206, EC 1.14.14.34, 1.14.14.5). Catalysed by FMN reductase: ssuE_1 (ERS451415_00328), ssuE_2 (ERS451415_03374); alkanesulfonate monooxygenase: ssuD (ERS451415_00330).
- L-Methionine <=> Methanethiol. L-Methionine + H2O <=> Methanethiol + Ammonia + 2-Oxobutanoate (R00654, EC 4.4.1.11). Catalysed by methionine-gamma-lyase: mdeA_3 (ERS451415_03310), mdeA_4 (ERS451415_04055), mdeA_5 (ERS451415_06128).
- L-Methionine <=> L-Methionine S-oxide. L-Methionine + Thioredoxin disulfide + H2O <=> L-Methionine S-oxide + Thioredoxin (R02025, EC 1.8.4.14). Catalysed by L-methionine (R)-S-oxide reductase: msrC (ERS451415_06072).
- Cob(I)yrinate a,c diamide <=> Adenosyl cobyrinate a,c diamide. Cob(I)yrinate a,c diamide + ATP <=> Adenosyl cobyrinate a,c diamide + Triphosphate (R05220, EC 2.5.1.17). Catalysed by cob(I)alamin adenosyltransferase: yvqK.
- 1-(5'-Phosphoribosyl)-5-amino-4-imidazolecarboxamide <=> 5-Amino-4-imidazolecarboxyamide. 1-(5'-Phosphoribosyl)-5-amino-4-imidazolecarboxamide + Diphosphate <=> 5-Amino-4-imidazolecarboxyamide + 5-Phospho-alpha-D-ribose 1-diphosphate (R04378, EC 2.4.2.7). Catalysed by adenine phosphoribosyltransferase: apt.
- Hypoxanthine <=> Adenine. Adenine + H2O <=> Hypoxanthine + Ammonia (R01244, EC 3.5.4.2). Catalysed by adenine deaminase: ERS451415_04036.
- Dimethylallyl diphosphate <=> tRNA containing 6-isopentenyladenosine. Dimethylallyl diphosphate + tRNA adenine <=> Diphosphate + tRNA containing 6-isopentenyladenosine (R01122, EC 2.5.1.75). Catalysed by tRNA dimethylallyltransferase: miaA (ERS451415_00912).
- 3-Methyl-2-oxobutanoic acid <=> [Dihydrolipoyllysine-residue (2-methylpropanoyl)transferase] S-(2-methylpropanoyl)dihydrolipoyllysine. 3-Methyl-2-oxobutanoic acid + Enzyme N6-(lipoyl)lysine <=> [Dihydrolipoyllysine-residue (2-methylpropanoyl)transferase] S-(2-methylpropanoyl)dihydrolipoyllysine + CO2 (R01701, EC 1.2.4.4). Catalysed by 2-oxoisovalerate dehydrogenase E1 component subunit alpha: bkdA1; 2-oxoisovalerate dehydrogenase E1 component subunit beta: bkdA2; 2-oxoisovalerate dehydrogenase E1 component: acoB.
- 2-Oxobutanoate <=> 2-(alpha-Hydroxypropyl)thiamine diphosphate. 2-Oxobutanoate + Thiamin diphosphate <=> 2-(alpha-Hydroxypropyl)thiamine diphosphate + CO2 (R10996, EC 1.2.4.4). Catalysed by 2-oxoisovalerate dehydrogenase E1 component subunit alpha: bkdA1; 2-oxoisovalerate dehydrogenase E1 component subunit beta: bkdA2; 2-oxoisovalerate dehydrogenase E1 component: acoB.
- 2-(alpha-Hydroxypropyl)thiamine diphosphate <=> Enzyme N6-(S-propyldihydrolipoyl)lysine. 2-(alpha-Hydroxypropyl)thiamine diphosphate + Enzyme N6-(lipoyl)lysine <=> Enzyme N6-(S-propyldihydrolipoyl)lysine + Thiamin diphosphate (R10997, EC 1.2.4.4). Catalysed by 2-oxoisovalerate dehydrogenase E1 component subunit alpha: bkdA1; 2-oxoisovalerate dehydrogenase E1 component subunit beta: bkdA2; 2-oxoisovalerate dehydrogenase E1 component: acoB.
- (S)-3-Methyl-2-oxopentanoic acid <=> [Dihydrolipoyllysine-residue (2-methylpropanoyl)transferase] S-(2-methylbutanoyl)dihydrolipoyllysine. (S)-3-Methyl-2-oxopentanoic acid + Enzyme N6-(lipoyl)lysine <=> [Dihydrolipoyllysine-residue (2-methylpropanoyl)transferase] S-(2-methylbutanoyl)dihydrolipoyllysine + CO2 (R04225, EC 1.2.4.4). Catalysed by 2-oxoisovalerate dehydrogenase E1 component subunit alpha: bkdA1; 2-oxoisovalerate dehydrogenase E1 component subunit beta: bkdA2; 2-oxoisovalerate dehydrogenase E1 component: acoB.
- (S)-2-Methylbutanoyl-CoA <=> [Dihydrolipoyllysine-residue (2-methylpropanoyl)transferase] S-(2-methylbutanoyl)dihydrolipoyllysine. (S)-2-Methylbutanoyl-CoA + Enzyme N6-(dihydrolipoyl)lysine <=> CoA + [Dihydrolipoyllysine-residue (2-methylpropanoyl)transferase] S-(2-methylbutanoyl)dihydrolipoyllysine (R03174, EC 2.3.1.168). Catalysed by 2-oxoisovalerate dehydrogenase E2 component (dihydrolipoyl transacylase): bkdB.
- D-Fructose 1-phosphate <=> Glycerone phosphate. D-Fructose 1-phosphate <=> Glycerone phosphate + D-Glyceraldehyde (R02568, EC 4.1.2.13). Catalysed by fructose-bisphosphate aldolase, class II: fda.
- D-Mannose <=> D-Mannose 6-phosphate. Protein N(pi)-phospho-L-histidine + D-Mannose <=> Protein histidine + D-Mannose 6-phosphate (R02630, EC 2.7.1.191). Catalysed by mannose PTS system EIIA component: manX (ERS451415_02070).
- alpha-D-Glucose <=> beta-D-Glucose (R01602, EC 5.1.3.3). Catalysed by aldose 1-epimerase: ERS451415_04479.
- CTP <=> CMP. CTP + H2O <=> CMP + Diphosphate (R00515, EC 3.6.1.-). Catalysed by nucleoside triphosphate pyrophosphatase: yhdE (ERS451415_01916).
- CMP <=> Cytidine. CMP + H2O <=> Cytidine + Orthophosphate (R00511, EC 3.1.3.5). Catalysed by 5'-nucleotidase: ERS451415_05613; 5'/3'-nucleotidase: surE; 5'-nucleotidase / UDP-sugar diphosphatase: ERS451415_00287.
- Uracil <=> Cytosine. Cytosine + H2O <=> Uracil + Ammonia (R00974, EC 3.5.4.1). Catalysed by cytosine/creatinine deaminase: codA (ERS451415_00047).
- CDP <=> CMP. ATP + CMP <=> ADP + CDP (R00512, EC 2.7.4.25). Catalysed by CMP/dCMP kinase: cmk (ERS451415_01610).
- dCTP <=> dUTP. dCTP + H2O <=> dUTP + Ammonia (R02325, EC 3.5.4.13). Catalysed by dCTP deaminase: dcd (ERS451415_05429).
- dUDP <=> dUMP. ATP + dUMP <=> ADP + dUDP (R02098, EC 2.7.4.9). Catalysed by dTMP kinase: tmk.
- dUTP <=> UTP. UTP + Formate <=> dUTP + CO2 + H2O (R11635, EC 1.1.98.6). Catalysed by ribonucleoside-triphosphate reductase (formate): nrdD.
- CTP <=> dCTP. CTP + Formate <=> dCTP + CO2 + H2O (R11636, EC 1.1.98.6). Catalysed by ribonucleoside-triphosphate reductase (formate): nrdD.
- (S)-5-Amino-3-oxohexanoic acid <=> L-3-Aminobutyryl-CoA. (S)-5-Amino-3-oxohexanoic acid + Acetyl-CoA <=> L-3-Aminobutyryl-CoA + Acetoacetate (R10564, EC 2.3.1.247). Catalysed by 3-keto-5-aminohexanoate cleavage enzyme: ERS451415_02260, ERS451415_05501.
- D-Lysine <=> 6-Amino-2-oxohexanoate. D-Lysine + 2-Oxo acid <=> 6-Amino-2-oxohexanoate + D-Amino acid (R02851, EC 2.6.1.21). Catalysed by D-alanine transaminase: dat.
- D-Serine <=> Pyruvate. D-Serine <=> Pyruvate + Ammonia (R00221, EC 4.3.1.18). Catalysed by D-serine dehydratase: ERS451415_01252.
- L-Serine <=> Dehydroalanine. L-Serine <=> Dehydroalanine + H2O (R00590, EC 4.3.1.17). Catalysed by L-serine dehydratase: sdaA.
- L-Serine <=> L-Cysteine. L-Serine + Hydrogen sulfide <=> L-Cysteine + H2O (R00891, EC 4.2.1.22). Catalysed by cystathionine beta-synthase: cbs.
- L-Serine <=> 5,10-Methylenetetrahydromethanopterin. L-Serine + 5,6,7,8-Tetrahydromethanopterin <=> 5,10-Methylenetetrahydromethanopterin + Glycine + H2O (R09099, EC 2.1.2.1). Catalysed by glycine hydroxymethyltransferase: glyA2.
- N-Acetyl-D-glucosamine <=> N-Acetyl-alpha-D-glucosamine 1-phosphate. N-Acetyl-D-glucosamine + ATP <=> N-Acetyl-alpha-D-glucosamine 1-phosphate + ADP (R08968, EC 2.7.1.162, 2.7.1.-). Catalysed by N-acetylmuramate 1-kinase: ERS451415_00868.
- Chitobiose <=> N-Acetyl-D-glucosamine. Chitobiose + H2O <=> 2 N-Acetyl-D-glucosamine (R00022, EC 3.2.1.52). Catalysed by beta-N-acetylhexosaminidase: nagZ (ERS451415_04634).
- Uroporphyrinogen I <=> Coproporphyrinogen I. Uroporphyrinogen I <=> Coproporphyrinogen I + 4 CO2 (R04972, EC 4.1.1.37). Catalysed by uroporphyrinogen decarboxylase: hemE.
- Heme <=> Heme O. Heme + H2O + trans,trans-Farnesyl diphosphate <=> Heme O + Diphosphate (R07411, EC 2.5.1.141). Catalysed by heme o synthase: ctaB (ERS451415_00237).
- Heme O <=> Heme A. Heme O + H2O + 2 Acceptor <=> Heme A + 2 Reduced acceptor (R07412, EC 1.17.99.9). Catalysed by heme a synthase: ctaA (ERS451415_00236).
- Hydroxyproline <=> L-1-Pyrroline-3-hydroxy-5-carboxylate. Hydroxyproline + NAD+ <=> L-1-Pyrroline-3-hydroxy-5-carboxylate + NADH + H+ (R03291, EC 1.5.1.2). Catalysed by pyrroline-5-carboxylate reductase: proC_1, proC_2, proC_3.
- Hydroxyproline <=> L-1-Pyrroline-3-hydroxy-5-carboxylate. Hydroxyproline + NADP+ <=> L-1-Pyrroline-3-hydroxy-5-carboxylate + NADPH + H+ (R03293, EC 1.5.1.2). Catalysed by pyrroline-5-carboxylate reductase: proC_1, proC_2, proC_3.
- L-Proline <=> D-Proline (R01255, EC 5.1.1.4). Catalysed by proline racemase: ERS451415_04733.
- alpha-D-Ribose 1-phosphate <=> D-Ribose 5-phosphate (R01057, EC 5.4.2.2). Catalysed by phosphomannomutase / phosphoglucomutase: algC_1, algC_2.
- UMP <=> UTP. UTP + H2O <=> UMP + Diphosphate (R00662, EC 3.6.1.-). Catalysed by nucleoside triphosphate pyrophosphatase: yhdE; UTP pyrophosphatase: ERS451415_02475.
- UMP <=> Uridine. UMP + H2O <=> Uridine + Orthophosphate (R00963, EC 3.1.3.5). Catalysed by 5'-nucleotidase: ERS451415_05613; 5'/3'-nucleotidase: surE; 5'-nucleotidase / UDP-sugar diphosphatase: ERS451415_00287.
- UMP <=> Uracil. UMP + Diphosphate <=> Uracil + 5-Phospho-alpha-D-ribose 1-diphosphate (R00966, EC 2.4.2.9). Catalysed by uracil phosphoribosyltransferase: upp (ERS451415_04980).
- Thiamin diphosphate <=> Thiamin monophosphate. Thiamin diphosphate + H2O <=> Thiamin monophosphate + Orthophosphate (R00615, EC 3.6.1.-). Catalysed by ribosome biogenesis GTPase / thiamine phosphate phosphatase: rsgA.
- Thiamin diphosphate <=> Thiamin triphosphate. Thiamin diphosphate + ADP <=> Thiamin triphosphate + AMP (R11319, EC 2.7.4.3). Catalysed by adenylate kinase: adk.
- 1-Phosphatidyl-D-myo-inositol <=> Inositol 1-phosphate. 1-Phosphatidyl-D-myo-inositol + H2O <=> Inositol 1-phosphate + 1,2-Diacyl-sn-glycerol (R03332, EC 3.1.4.3). Catalysed by phospholipase C: plcN_1 (ERS451415_01415), plcN_2 (ERS451415_01888), plcN_3 (ERS451415_02376), plcN_4 (ERS451415_05203).
- Inositol 1-phosphate <=> myo-Inositol. Inositol 1-phosphate + H2O <=> myo-Inositol + Orthophosphate (R01185, EC 3.1.3.25). Catalysed by myo-inositol-1(or 4)-monophosphatase: suhB_1, suhB_3.
- Menaquinone <=> Menaquinol. Menaquinone + H+ + NADH <=> Menaquinol + NAD+ (R02964, EC 1.6.5.2). Catalysed by NAD(P)H dehydrogenase (quinone): kefF (ERS451415_03662).
- 2-Polyprenyl-6-methoxyphenol <=> 2-Polyprenyl-6-methoxy-1,4-benzoquinone. 2-Polyprenyl-6-methoxyphenol + Oxygen <=> 2-Polyprenyl-6-methoxy-1,4-benzoquinone + H2O (R08773, EC 1.14.13.-). Catalysed by 2-octaprenyl-6-methoxyphenol hydroxylase: ubiH.
- 2-Polyprenyl-6-methoxy-1,4-benzoquinone <=> 2-Polyprenyl-3-methyl-6-methoxy-1,4-benzoquinone. 2-Polyprenyl-6-methoxy-1,4-benzoquinone + S-Adenosyl-L-methionine <=> 2-Polyprenyl-3-methyl-6-methoxy-1,4-benzoquinone + S-Adenosyl-L-homocysteine (R08774). Catalysed by demethylmenaquinone methyltransferase / 2-methoxy-6-polyprenyl-1,4-benzoquinol methylase: ubiE.
- 2-Polyprenyl-3-methyl-6-methoxy-1,4-benzoquinone <=> 2-Polyprenyl-3-methyl-5-hydroxy-6-methoxy-1,4-benzoquinone. 2-Polyprenyl-3-methyl-6-methoxy-1,4-benzoquinone + Reduced acceptor + Oxygen <=> 2-Polyprenyl-3-methyl-5-hydroxy-6-methoxy-1,4-benzoquinone + Acceptor + H2O (R08775, EC 1.14.13.-). Catalysed by 3-demethoxyubiquinol 3-hydroxylase: coq7.
- Links Ubiquinol and Ubiquinone. 2 Ubiquinol + Oxygen + 4 H+ <=> 2 Ubiquinone + 2 H2O + 4 H+ (R11325, EC 7.1.1.7). Catalysed by cytochrome bd ubiquinol oxidase subunit I: appC_1 (ERS451415_01000), appC_2 (ERS451415_05457), cydA (ERS451415_05886); cytochrome bd ubiquinol oxidase subunit II: cydB_1 (ERS451415_01001), appB (ERS451415_05458), cydB_2 (ERS451415_05885).
- Links Ubiquinol and Ubiquinone. 2 Ubiquinol + Oxygen + 8 H+ <=> 2 Ubiquinone + 2 H2O + 8 H+ (R11335, EC 7.1.1.3). Catalysed by cytochrome o ubiquinol oxidase subunit II: cyoA_1 (ERS451415_05107), cyoA_2 (ERS451415_05184); cytochrome o ubiquinol oxidase subunit I: cyoB_1 (ERS451415_05108), cyoB_2 (ERS451415_05185).
- meso-2,6-Diaminoheptanedioate <=> UDP-N-acetylmuramoyl-L-alanyl-gamma-D-glutamyl-meso-2,6-diaminopimelate. ATP + UDP-N-acetylmuramoyl-L-alanyl-D-glutamate + meso-2,6-Diaminoheptanedioate <=> ADP + Orthophosphate + UDP-N-acetylmuramoyl-L-alanyl-gamma-D-glutamyl-meso-2,6-diaminopimelate (R02788, EC 6.3.2.13). Catalysed by MurE/MurF fusion protein: murE (ERS451415_00801).
- UDP-N-acetylmuramoyl-L-alanyl-gamma-D-glutamyl-meso-2,6-diaminopimelate <=> UDP-N-acetylmuramoyl-L-alanyl-D-glutamyl-6-carboxy-L-lysyl-D-alanyl-D-alanine. ATP + UDP-N-acetylmuramoyl-L-alanyl-gamma-D-glutamyl-meso-2,6-diaminopimelate + D-Alanyl-D-alanine <=> ADP + Orthophosphate + UDP-N-acetylmuramoyl-L-alanyl-D-glutamyl-6-carboxy-L-lysyl-D-alanyl-D-alanine (R04617, EC 6.3.2.10). Catalysed by MurE/MurF fusion protein: murE.
- UDP-N-acetylmuramoyl-L-alanyl-D-glutamyl-6-carboxy-L-lysyl-D-alanyl-D-alanine <=> Undecaprenyl-diphospho-N-acetylmuramoyl-L-alanyl-D-glutamyl-meso-2,6-diaminopimeloyl-D-alanyl-D-alanine. UDP-N-acetylmuramoyl-L-alanyl-D-glutamyl-6-carboxy-L-lysyl-D-alanyl-D-alanine + di-trans,poly-cis-Undecaprenyl phosphate <=> UMP + Undecaprenyl-diphospho-N-acetylmuramoyl-L-alanyl-D-glutamyl-meso-2,6-diaminopimeloyl-D-alanyl-D-alanine (R05630, EC 2.7.8.13). Catalysed by phospho-N-acetylmuramoyl-pentapeptide-transferase: mraY (ERS451415_00802).
- Undecaprenyl-diphospho-N-acetylmuramoyl-L-alanyl-D-glutamyl-meso-2,6-diaminopimeloyl-D-alanyl-D-alanine <=> Undecaprenyl-diphospho-N-acetylmuramoyl-(N-acetylglucosamine)-L-alanyl-D-glutamyl-meso-2,6-diaminopimeloyl-D-alanyl-D-alanine. Undecaprenyl-diphospho-N-acetylmuramoyl-L-alanyl-D-glutamyl-meso-2,6-diaminopimeloyl-D-alanyl-D-alanine + UDP-N-acetyl-alpha-D-glucosamine <=> Undecaprenyl-diphospho-N-acetylmuramoyl-(N-acetylglucosamine)-L-alanyl-D-glutamyl-meso-2,6-diaminopimeloyl-D-alanyl-D-alanine + UDP (R05032, EC 2.4.1.227). Catalysed by UDP-N-acetylglucosamine--N-acetylmuramyl-(pentapeptide) pyrophosphoryl-undecaprenol N-acetylglucosamine transferase: murG (ERS451415_00805).
- D-Glucuronolactone <=> D-Glucarate. D-Glucuronolactone + NAD+ + 2 H2O <=> D-Glucarate + NADH + H+ (R02957, EC 1.2.1.3). Catalysed by aldehyde dehydrogenase (NAD+): puuC_2.
- 5-Dehydro-4-deoxy-D-glucarate <=> 2,5-Dioxopentanoate. 5-Dehydro-4-deoxy-D-glucarate <=> 2,5-Dioxopentanoate + H2O + CO2 (R02279, EC 4.2.1.41). Catalysed by 5-dehydro-4-deoxyglucarate dehydratase: mosA (ERS451415_02952).
- 2,5-Dioxopentanoate <=> 2-Oxoglutarate. 2,5-Dioxopentanoate + NAD+ + H2O <=> 2-Oxoglutarate + NADH + H+ (R11768, EC 1.2.1.-). Catalysed by alpha-ketoglutaric semialdehyde dehydrogenase: aldHT (ERS451415_00315).
- 5-Dehydro-4-deoxy-D-glucarate <=> 2-Hydroxy-3-oxopropanoate. 5-Dehydro-4-deoxy-D-glucarate <=> Pyruvate + 2-Hydroxy-3-oxopropanoate (R02754, EC 4.1.2.20). Catalysed by 2-dehydro-3-deoxyglucarate aldolase: garL.
- L-Lyxonate <=> 2-Dehydro-3-deoxy-L-arabinonate. L-Lyxonate <=> 2-Dehydro-3-deoxy-L-arabinonate + H2O (R12761, EC 4.2.1.176). Catalysed by L-lyxonate dehydratase: rhmD (ERS451415_04606).
- 2-Dehydro-3-deoxy-L-arabinonate <=> 2,5-Dioxopentanoate. 2-Dehydro-3-deoxy-L-arabinonate <=> 2,5-Dioxopentanoate + H2O (R02278, EC 4.2.1.43). Catalysed by 2-keto-3-deoxy-L-arabinonate dehydratase: yagE_2 (ERS451415_04605).
- Indole-3-acetaldehyde <=> Indole-3-acetate. Indole-3-acetaldehyde + NAD+ + H2O <=> Indole-3-acetate + NADH + H+ (R02678, EC 1.2.1.3). Catalysed by aldehyde dehydrogenase (NAD+): puuC_2.
- (Indol-3-yl)acetamide <=> Indole-3-acetate. (Indol-3-yl)acetamide + H2O <=> Indole-3-acetate + Ammonia (R03096, EC 3.5.1.4, 3.5.1.-). Catalysed by amidase: amiE, nylA_1, gatA_4, gatA_5, gatA_7, gatA_10, nylA_2; indoleacetamide hydrolase: mdlY (ERS451415_00519).
- 3-Indoleacetonitrile <=> Indole-3-acetate. 3-Indoleacetonitrile + 2 H2O <=> Indole-3-acetate + Ammonia (R03093, EC 3.5.5.1). Catalysed by nitrilase: nitA_1, nitA_2.
- Benzoyl-CoA <=> Benzoate. ATP + Benzoate + CoA <=> AMP + Diphosphate + Benzoyl-CoA (R01422, EC 6.2.1.25). Catalysed by benzoate-CoA ligase: bclA_4 (ERS451415_04891).
- 4-Hydroxybenzoyl-CoA <=> 4-Hydroxybenzoate. 4-Hydroxybenzoyl-CoA + H2O <=> 4-Hydroxybenzoate + CoA (R01301, EC 3.1.2.23). Catalysed by 4-hydroxybenzoyl-CoA thioesterase: fadM_1 (ERS451415_00592).
- Phenylacetyl-CoA <=> Phenylacetic acid. Phenylacetyl-CoA + H2O <=> Phenylacetic acid + CoA (R09840, EC 3.1.2.-). Catalysed by acyl-CoA thioesterase: paaI (ERS451415_01655).
- 3-Oxoadipyl-CoA <=> 3-Oxoadipate. Succinyl-CoA + 3-Oxoadipate <=> Succinate + 3-Oxoadipyl-CoA (R02990, EC 2.8.3.6). Catalysed by 3-oxoadipate CoA-transferase, alpha subunit: pcaI_1 (ERS451415_00393), pcaI_2 (ERS451415_04901), pcaI_3 (ERS451415_05642); 3-oxoadipate CoA-transferase, beta subunit: pcaJ_1 (ERS451415_00394), pcaJ_2 (ERS451415_04902), pcaJ_3 (ERS451415_05643).
- 3,4-Dihydroxyphenylacetaldehyde <=> 3,4-Dihydroxyphenylacetate. 3,4-Dihydroxyphenylacetaldehyde + NAD+ + H2O <=> 3,4-Dihydroxyphenylacetate + NADH + H+ (R03300, EC 1.2.1.39). Catalysed by phenylacetaldehyde dehydrogenase: feaB.
- L-Formylkynurenine <=> Formylanthranilate. L-Formylkynurenine + H2O <=> Formylanthranilate + L-Alanine (R03936, EC 3.7.1.3). Catalysed by kynureninase: kynU.
- Formylanthranilate <=> Anthranilate. Formylanthranilate + H2O <=> Formate + Anthranilate (R00988, EC 3.5.1.9). Catalysed by arylformamidase: aes_1, aes_2; arylformamidase: kynB.
- Anthranilate <=> L-Kynurenine. L-Kynurenine + H2O <=> Anthranilate + L-Alanine (R00987, EC 3.7.1.3). Catalysed by kynureninase: kynU.
- 3-Hydroxyanthranilate <=> Cinnavalininate. 2 3-Hydroxyanthranilate + 4 Oxygen <=> Cinnavalininate + 2 Superoxide + 2 Hydrogen peroxide + 2 H+ (R02670, EC 1.11.1.6). Catalysed by catalase: katE (ERS451415_04171), katA (ERS451415_06211).
- Nicotinate D-ribonucleotide <=> Nicotinate. Nicotinate D-ribonucleotide + Diphosphate + ADP + Orthophosphate <=> Nicotinate + 5-Phospho-alpha-D-ribose 1-diphosphate + ATP + H2O + H+ (R01724, EC 6.3.4.21). Catalysed by nicotinate phosphoribosyltransferase: pncB2 (ERS451415_01428).
- Nicotinate D-ribonucleotide <=> Deamino-NAD+. Deamino-NAD+ + H2O <=> AMP + Nicotinate D-ribonucleotide (R03004, EC 3.6.1.22). Catalysed by NAD+ diphosphatase: nudC_2 (ERS451415_02666).
- Nicotinate D-ribonucleotide <=> Nicotinate D-ribonucleoside. Nicotinate D-ribonucleotide + H2O <=> Nicotinate D-ribonucleoside + Orthophosphate (R03346, EC 3.1.3.5). Catalysed by 5'-nucleotidase: ERS451415_05613; 5'/3'-nucleotidase: surE; 5'-nucleotidase / UDP-sugar diphosphatase: ERS451415_00287.
- NAD+ <=> NADP+. ATP + NAD+ <=> ADP + NADP+ (R00104, EC 2.7.1.23). Catalysed by NAD+ kinase: ppnK (ERS451415_01206).
- NAD+ <=> Nicotinamide. NAD+ + Histone N6-acetyl-L-lysine + H2O <=> Nicotinamide + Histone-L-lysine + O-Acetyl-ADP-ribose + H+ (R10633, EC 2.3.1.286). Catalysed by NAD-dependent protein deacetylase/lipoamidase: cobB_1 (ERS451415_04083), cobB_3 (ERS451415_04395).
